# Metabolic pathways - Methylocystis sp. SB2 (part 2 of 4)
KEGG pathway mesz01100
Organism: Methylocystis sp. SB2 (Prokaryotes > Bacteria > Alphaproteobacteria > Methylocystis)
Derived from the reference map by orthology, which does not show that the pathway is active here.
Only part of this genome's gene assignments is listed here.

[Ornithine-ammonia cycle (module M00978, complete in this genome)]
3) Carbamoyl phosphate <=> L-Citrulline. Carbamoyl phosphate + L-Ornithine <=> Orthophosphate + L-Citrulline (R01398, EC 2.1.3.3). Catalysed by ornithine carbamoyltransferase: argF (LNB28_10865).
4) L-Citrulline <=> N-(L-Arginino)succinate. Reaction R01954.
5) N-(L-Arginino)succinate <=> L-Arginine. N-(L-Arginino)succinate <=> Fumarate + L-Arginine (R01086, EC 4.3.2.1). Catalysed by argininosuccinate lyase: argH (LNB28_10625).
6) L-Arginine <=> CO2 + Ammonia. Reaction R13308.

[Serine biosynthesis, glycerate-3P => serine (module M00020, complete in this genome)]
1) 3-Phospho-D-glycerate <=> 3-Phosphonooxypyruvate. 3-Phospho-D-glycerate + NAD+ <=> 3-Phosphonooxypyruvate + NADH + H+ (R01513, EC 1.1.1.95). Catalysed by D-3-phosphoglycerate dehydrogenase / 2-oxoglutarate reductase: serA (LNB28_11490).
2) 3-Phosphonooxypyruvate <=> O-Phospho-L-serine. O-Phospho-L-serine + 2-Oxoglutarate <=> 3-Phosphonooxypyruvate + L-Glutamate (R04173, EC 2.6.1.52). Catalysed by phosphoserine aminotransferase: LNB28_11505.
3) O-Phospho-L-serine <=> L-Serine. O-Phospho-L-serine + H2O <=> L-Serine + Orthophosphate (R00582, EC 3.1.3.3). Catalysed by phosphoserine phosphatase: serB (LNB28_01725).

[Citrate cycle, first carbon oxidation, oxaloacetate => 2-oxoglutarate (module M00010, complete in this genome)]
1) Oxaloacetate + Acetyl-CoA <=> Citrate. Reaction R00351.
2) Citrate <=> Isocitrate. Citrate <=> cis-Aconitate + H2O (R01325, EC 4.2.1.3). Catalysed by aconitate hydratase A / 2-methylisocitrate dehydratase: acnA (LNB28_09865). Then: Isocitrate <=> cis-Aconitate + H2O (R01900, EC 4.2.1.3). Catalysed by aconitate hydratase A / 2-methylisocitrate dehydratase: acnA. Alternatively: Citrate <=> Isocitrate (R01324, EC 4.2.1.3). Catalysed by aconitate hydratase A / 2-methylisocitrate dehydratase: acnA.
3) Isocitrate <=> 2-Oxoglutarate. Reaction R01899 then R00268 or R00267 or R00709.

[Leucine biosynthesis, 2-oxoisovalerate => 2-oxoisocaproate (module M00432, complete in this genome)]
1) 3-Methyl-2-oxobutanoic acid + Acetyl-CoA <=> alpha-Isopropylmalate. Reaction R01213.
2) alpha-Isopropylmalate => (2R,3S)-3-Isopropylmalate. alpha-Isopropylmalate <=> 2-Isopropylmaleate + H2O (R03968, EC 4.2.1.33). Catalysed by 3-isopropylmalate/(R)-2-methylmalate dehydratase large subunit: leuC (LNB28_00255); 3-isopropylmalate/(R)-2-methylmalate dehydratase small subunit: leuD (LNB28_10220). Then: (2R,3S)-3-Isopropylmalate <=> 2-Isopropylmaleate + H2O (R04001, EC 4.2.1.33). Catalysed by 3-isopropylmalate/(R)-2-methylmalate dehydratase large subunit: leuC; 3-isopropylmalate/(R)-2-methylmalate dehydratase small subunit: leuD.
3) (2R,3S)-3-Isopropylmalate <=> 4-Methyl-2-oxopentanoate. (2R,3S)-3-Isopropylmalate + NAD+ <=> (2S)-2-Isopropyl-3-oxosuccinate + NADH + H+ (R04426, EC 1.1.1.85). Catalysed by 3-isopropylmalate dehydrogenase: leuB (LNB28_11315). Then: 4-Methyl-2-oxopentanoate + CO2 <=> (2S)-2-Isopropyl-3-oxosuccinate (R01652). Non-enzymatic.

[Cysteine biosynthesis, serine => cysteine (module M00021, complete in this genome)]
1) L-Serine <=> O-Acetyl-L-serine. L-Serine + Acetyl-CoA <=> O-Acetyl-L-serine + CoA (R00586, EC 2.3.1.30). Catalysed by serine O-acetyltransferase: LNB28_06015, cysE (LNB28_08255), LNB28_12440.
2) O-Acetyl-L-serine + Hydrogen sulfide <=> L-Cysteine. O-Acetyl-L-serine + Hydrogen sulfide <=> L-Cysteine + Acetate (R00897, EC 2.5.1.47). Catalysed by cysteine synthase: cysK (LNB28_01550), cysK (LNB28_12315).

[Proline biosynthesis, glutamate => proline (module M00015, complete in this genome)]
1) L-Glutamate <=> L-Glutamyl 5-phosphate. ATP + L-Glutamate <=> ADP + L-Glutamyl 5-phosphate (R00239, EC 2.7.2.11). Catalysed by glutamate 5-kinase: proB (LNB28_01875).
2) L-Glutamyl 5-phosphate <=> L-Glutamate 5-semialdehyde. Reaction R03313.
3) L-Glutamate 5-semialdehyde <=> (S)-1-Pyrroline-5-carboxylate. L-Glutamate 5-semialdehyde <=> (S)-1-Pyrroline-5-carboxylate + H2O (R03314). Non-enzymatic.
4) (S)-1-Pyrroline-5-carboxylate <=> L-Proline. L-Proline + NADP+ <=> (S)-1-Pyrroline-5-carboxylate + NADPH + H+ (R01251, EC 1.5.1.2). Catalysed by pyrroline-5-carboxylate reductase: proC (LNB28_00715).

[Assimilatory sulfate reduction, sulfate => H2S (module M00176, complete in this genome)]
1) Sulfate <=> Adenylyl sulfate. ATP + Sulfate <=> Diphosphate + Adenylyl sulfate (R00529, EC 2.7.7.4). Catalysed by bifunctional enzyme CysN/CysC: cysN (LNB28_08830), cysN (LNB28_15330); sulfate adenylyltransferase subunit 2: cysD (LNB28_08825), cysD (LNB28_15325).
2) Adenylyl sulfate <=> 3'-Phosphoadenylyl sulfate. ATP + Adenylyl sulfate <=> ADP + 3'-Phosphoadenylyl sulfate (R00509, EC 2.7.1.25). Catalysed by bifunctional enzyme CysN/CysC: cysN.
3) 3'-Phosphoadenylyl sulfate <=> Sulfite. Reaction R02021.
4) Sulfite <=> Hydrogen sulfide. Reaction R00858 or R00859.

[UDP-Gal biosynthesis, Gal => UDP-Gal (module M00554, complete in this genome)]
1) alpha-D-Galactose <=> alpha-D-Galactose 1-phosphate. ATP + alpha-D-Galactose <=> ADP + alpha-D-Galactose 1-phosphate (R01092, EC 2.7.1.6). Catalysed by galactokinase: galK (LNB28_12215).
2) alpha-D-Galactose 1-phosphate <=> UDP-alpha-D-galactose. UDP-glucose + alpha-D-Galactose 1-phosphate <=> D-Glucose 1-phosphate + UDP-alpha-D-galactose (R00955, EC 2.7.7.12). Catalysed by UDPglucose--hexose-1-phosphate uridylyltransferase: LNB28_12220.

[Proline degradation, proline => glutamate (module M00970, complete in this genome)]
1) L-Proline <=> (S)-1-Pyrroline-5-carboxylate. L-Proline + Quinone <=> (S)-1-Pyrroline-5-carboxylate + Hydroquinone (R01253, EC 1.5.5.2). Catalysed by RHH-type transcriptional regulator, proline utilization regulon repressor / proline dehydrogenase / delta 1-pyrroline-5-carboxylate dehydrogenase: putA (LNB28_16110).
2) (S)-1-Pyrroline-5-carboxylate <=> L-Glutamate 5-semialdehyde. L-Glutamate 5-semialdehyde <=> (S)-1-Pyrroline-5-carboxylate + H2O (R03314). Non-enzymatic.
3) L-Glutamate 5-semialdehyde <=> L-Glutamate. L-Glutamate 5-semialdehyde + NADP+ + H2O <=> L-Glutamate + NADPH + H+ (R13148, EC 1.2.1.88). Catalysed by RHH-type transcriptional regulator, proline utilization regulon repressor / proline dehydrogenase / delta 1-pyrroline-5-carboxylate dehydrogenase: putA.

[Reductive pentose phosphate cycle (Calvin cycle) (module M00165, partly present)]
1) CO2 + D-Ribulose 1,5-bisphosphate <=> 3-Phospho-D-glycerate. Reaction R00024.
2) 3-Phospho-D-glycerate <=> 3-Phospho-D-glyceroyl phosphate. Reaction R01512.
3) 3-Phospho-D-glyceroyl phosphate <=> D-Glyceraldehyde 3-phosphate. Reaction R01061 (gap), as in step 5 of module M00003.
4) D-Glyceraldehyde 3-phosphate <=> Glycerone phosphate. Reaction R01015 (tpiA), as in step 6 of module M00003.
5) D-Glyceraldehyde 3-phosphate + Glycerone phosphate <=> D-Fructose 1,6-bisphosphate. Reaction R01068 (fba), as in step 7 of module M00003.
6) D-Fructose 1,6-bisphosphate <=> D-Fructose 6-phosphate. Reaction R00762 (glpX), as in step 8 of module M00003.
7) D-Fructose 6-phosphate + D-Glyceraldehyde 3-phosphate <=> D-Erythrose 4-phosphate + D-Xylulose 5-phosphate (R01067, EC 2.2.1.1). Catalysed by transketolase: tkt (LNB28_07750).
8) D-Erythrose 4-phosphate + Glycerone phosphate <=> Sedoheptulose 1,7-bisphosphate. Sedoheptulose 1,7-bisphosphate <=> Glycerone phosphate + D-Erythrose 4-phosphate (R01829, EC 4.1.2.13). Catalysed by fructose-bisphosphate aldolase, class II: fba.
9) From the product of step 7: D-Erythrose 4-phosphate + D-Fructose 6-phosphate <=> Sedoheptulose 7-phosphate + D-Glyceraldehyde 3-phosphate. Reaction R08575.
10) From the product of step 8: Sedoheptulose 1,7-bisphosphate <=> Sedoheptulose 7-phosphate. Sedoheptulose 1,7-bisphosphate + H2O <=> Sedoheptulose 7-phosphate + Orthophosphate (R01845, EC 3.1.3.11, 3.1.3.37). Catalysed by fructose-1,6-bisphosphatase II / sedoheptulose-1,7-bisphosphatase: glpX.
11) Sedoheptulose 7-phosphate + D-Glyceraldehyde 3-phosphate <=> D-Ribose 5-phosphate + D-Xylulose 5-phosphate (R01641, EC 2.2.1.1). Catalysed by transketolase: tkt.
12) D-Ribose 5-phosphate <=> D-Ribulose 5-phosphate (R01056, EC 5.3.1.6). Catalysed by ribose 5-phosphate isomerase A: rpiA (LNB28_12625).
13) From the product of step 11: D-Xylulose 5-phosphate <=> D-Ribulose 5-phosphate. D-Ribulose 5-phosphate <=> D-Xylulose 5-phosphate (R01529, EC 5.1.3.1). Catalysed by ribulose-phosphate 3-epimerase: rpe (LNB28_07740).
14) D-Ribulose 5-phosphate <=> D-Ribulose 1,5-bisphosphate. Reaction R01523.

[Reductive citrate cycle (Arnon-Buchanan cycle) (module M00173, partly present)]
1) Acetyl-CoA <=> Pyruvate. Reaction R01196 or R10866.
2) Pyruvate <=> Phosphoenolpyruvate. ATP + Pyruvate + H2O <=> AMP + Phosphoenolpyruvate + Orthophosphate (R00199, EC 2.7.9.2). Catalysed by pyruvate, water dikinase: ppsA (LNB28_14020). Alternatively: ATP + Pyruvate + Orthophosphate <=> AMP + Phosphoenolpyruvate + Diphosphate (R00206, EC 2.7.9.1). Catalysed by pyruvate, orthophosphate dikinase: ppdK (LNB28_12885).
3) Phosphoenolpyruvate <=> Oxaloacetate. Reaction R00345 (LNB28_12750), as in step 6 of module M00346.
4) Oxaloacetate <=> (S)-Malate. Reaction R00342 (mdh), as in step 7 of module M00346.
5) (S)-Malate <=> Fumarate. Reaction R01082 (fumC), as in step 6 of module M00011.
6) Fumarate <=> Succinate. Reaction R02164 (sdhA, sdhC, sdhD), as in step 5 of module M00011.
7) Succinate <=> Succinyl-CoA. Reaction R00405 (sucD, sucC), as in step 4 of module M00011.
8) Succinyl-CoA <=> 2-Oxoglutarate. Reaction R01197.
9) 2-Oxoglutarate <=> Isocitrate. Reaction R00267.
10) Isocitrate <=> cis-Aconitate. Reaction R01900 (acnA), as in step 2 of module M00010.
11) cis-Aconitate <=> Citrate. Reaction R01325 (acnA), as in step 2 of module M00010.
12) Citrate <=> (3S)-Citryl-CoA. Reaction R01322.
13) (3S)-Citryl-CoA <=> Oxaloacetate + Acetyl-CoA. Reaction R00354.

[Lysine biosynthesis, succinyl-DAP pathway, aspartate => lysine (module M00016, partly present)]
1) L-Aspartate <=> 4-Phospho-L-aspartate. Reaction R00480.
2) 4-Phospho-L-aspartate <=> L-Aspartate 4-semialdehyde. L-Aspartate 4-semialdehyde + Orthophosphate + NADP+ <=> 4-Phospho-L-aspartate + NADPH + H+ (R02291, EC 1.2.1.11). Catalysed by aspartate-semialdehyde dehydrogenase: LNB28_03875.
3) L-Aspartate 4-semialdehyde <=> (2S,4S)-4-Hydroxy-2,3,4,5-tetrahydrodipicolinate. L-Aspartate 4-semialdehyde + Pyruvate <=> (2S,4S)-4-Hydroxy-2,3,4,5-tetrahydrodipicolinate + H2O (R10147, EC 4.3.3.7). Catalysed by 4-hydroxy-tetrahydrodipicolinate synthase: dapA (LNB28_13545).
4) (2S,4S)-4-Hydroxy-2,3,4,5-tetrahydrodipicolinate <=> 2,3,4,5-Tetrahydrodipicolinate. 2,3,4,5-Tetrahydrodipicolinate + NAD+ + H2O <=> (2S,4S)-4-Hydroxy-2,3,4,5-tetrahydrodipicolinate + NADH + H+ (R04198, EC 1.17.1.8). Catalysed by 4-hydroxy-tetrahydrodipicolinate reductase: dapB (LNB28_01290). Alternatively: 2,3,4,5-Tetrahydrodipicolinate + NADP+ + H2O <=> (2S,4S)-4-Hydroxy-2,3,4,5-tetrahydrodipicolinate + NADPH + H+ (R04199, EC 1.17.1.8). Catalysed by 4-hydroxy-tetrahydrodipicolinate reductase: dapB.
5) 2,3,4,5-Tetrahydrodipicolinate <=> N-Succinyl-2-L-amino-6-oxoheptanedioate. Succinyl-CoA + 2,3,4,5-Tetrahydrodipicolinate + H2O <=> CoA + N-Succinyl-2-L-amino-6-oxoheptanedioate (R04365, EC 2.3.1.117). Catalysed by 2,3,4,5-tetrahydropyridine-2,6-dicarboxylate N-succinyltransferase: dapD (LNB28_05840).
6) N-Succinyl-2-L-amino-6-oxoheptanedioate <=> N-Succinyl-LL-2,6-diaminoheptanedioate. Reaction R04475.
7) N-Succinyl-LL-2,6-diaminoheptanedioate <=> LL-2,6-Diaminoheptanedioate. N-Succinyl-LL-2,6-diaminoheptanedioate + H2O <=> Succinate + LL-2,6-Diaminoheptanedioate (R02734, EC 3.5.1.18). Catalysed by succinyl-diaminopimelate desuccinylase: dapE (LNB28_05830).
8) LL-2,6-Diaminoheptanedioate <=> meso-2,6-Diaminoheptanedioate (R02735, EC 5.1.1.7). Catalysed by diaminopimelate epimerase: dapF (LNB28_02555).
9) meso-2,6-Diaminoheptanedioate <=> L-Lysine. meso-2,6-Diaminoheptanedioate <=> L-Lysine + CO2 (R00451, EC 4.1.1.20). Catalysed by diaminopimelate decarboxylase: lysA (LNB28_10725).

[Cobalamin biosynthesis, cobyrinate a,c-diamide => cobalamin (module M00122, partly present)]
1) Cob(II)yrinate a,c diamide <=> Adenosyl cobyrinate a,c diamide. 2 ATP + 2 Cob(II)yrinate a,c diamide + [Reduced NADPH---hemoprotein reductase] <=> 2 Triphosphate + 2 Adenosyl cobyrinate a,c diamide + [Oxidized NADPH---hemoprotein reductase] (R12184, EC 2.5.1.17). Catalysed by cob(I)alamin adenosyltransferase: cobO (LNB28_04375).
2) Adenosyl cobyrinate a,c diamide <=> Adenosyl cobyrinate hexaamide. Reaction R05225.
3) Adenosyl cobyrinate hexaamide <=> Adenosyl cobinamide. ATP + Adenosyl cobyrinate hexaamide + (R)-1-Aminopropan-2-ol <=> ADP + Orthophosphate + Adenosyl cobinamide (R07302, EC 6.3.1.10). Catalysed by cobalamin biosynthesis protein CobC: cobD (LNB28_05625); adenosylcobinamide-phosphate synthase: cbiB (LNB28_04940).
4) Adenosyl cobinamide <=> Adenosyl cobinamide phosphate. Adenosyl cobinamide + ATP <=> Adenosyl cobinamide phosphate + ADP (R05221, EC 2.7.1.156). Catalysed by adenosylcobinamide kinase / adenosylcobinamide-phosphate guanylyltransferase: cobU (LNB28_04925). Alternatively: Adenosyl cobinamide + GTP <=> Adenosyl cobinamide phosphate + GDP (R06558, EC 2.7.1.156). Catalysed by adenosylcobinamide kinase / adenosylcobinamide-phosphate guanylyltransferase: cobU.
Alternative to steps 3-4: Adenosyl cobyrinate hexaamide <=> Adenosyl cobinamide phosphate. Adenosyl cobyrinate hexaamide + D-1-Aminopropan-2-ol O-phosphate + ATP <=> Adenosyl cobinamide phosphate + ADP + Orthophosphate (R06529, EC 6.3.1.10). Catalysed by cobalamin biosynthesis protein CobC: cobD; adenosylcobinamide-phosphate synthase: cbiB.
5) Adenosyl cobinamide phosphate <=> Adenosine-GDP-cobinamide. Adenosyl cobinamide phosphate + GTP <=> Adenosine-GDP-cobinamide + Diphosphate (R05222, EC 2.7.7.62). Catalysed by adenosylcobinamide kinase / adenosylcobinamide-phosphate guanylyltransferase: cobU.
6) New starting compound: Dimethylbenzimidazole <=> N1-(5-Phospho-alpha-D-ribosyl)-5,6-dimethylbenzimidazole. Nicotinate D-ribonucleotide + Dimethylbenzimidazole <=> Nicotinate + N1-(5-Phospho-alpha-D-ribosyl)-5,6-dimethylbenzimidazole + H+ (R04148, EC 2.4.2.21). Catalysed by nicotinate-nucleotide--dimethylbenzimidazole phosphoribosyltransferase: cobT (LNB28_02775).
7) N1-(5-Phospho-alpha-D-ribosyl)-5,6-dimethylbenzimidazole <=> alpha-Ribazole. Reaction R04594.
8) Adenosine-GDP-cobinamide + alpha-Ribazole <=> Cobamide coenzyme. Cobamide coenzyme + GMP <=> Adenosine-GDP-cobinamide + alpha-Ribazole (R05223, EC 2.7.8.26). Catalysed by adenosylcobinamide-GDP ribazoletransferase: cobS (LNB28_02875).

[Pimeloyl-ACP biosynthesis, BioC-BioH pathway, malonyl-ACP => pimeloyl-ACP (module M00572, partly present)]
1) Malonyl-[acyl-carrier protein] <=> Malonyl-[acp] methyl ester. Reaction R09543.
2) Malonyl-[acp] methyl ester <=> 3-Ketoglutaryl-[acp] methyl ester. Malonyl-[acp] methyl ester + Malonyl-[acyl-carrier protein] <=> 3-Ketoglutaryl-[acp] methyl ester + CO2 + Acyl-carrier protein (R10115, EC 2.3.1.179, 2.3.1.41). Catalysed by 3-oxoacyl-[acyl-carrier-protein] synthase I: fabB; 3-oxoacyl-[acyl-carrier-protein] synthase II: fabF.
3) 3-Ketoglutaryl-[acp] methyl ester <=> 3-Hydroxyglutaryl-[acp] methyl ester. 3-Ketoglutaryl-[acp] methyl ester + NADPH + H+ <=> 3-Hydroxyglutaryl-[acp] methyl ester + NADP+ (R10116, EC 1.1.1.100). Catalysed by 3-oxoacyl-[acyl-carrier protein] reductase: fabG.
4) 3-Hydroxyglutaryl-[acp] methyl ester <=> Enoylglutaryl-[acp] methyl ester. 3-Hydroxyglutaryl-[acp] methyl ester <=> Enoylglutaryl-[acp] methyl ester + H2O (R10117, EC 4.2.1.59). Catalysed by 3-hydroxyacyl-[acyl-carrier-protein] dehydratase: fabZ.
5) Enoylglutaryl-[acp] methyl ester <=> Glutaryl-[acp] methyl ester. Enoylglutaryl-[acp] methyl ester + NADPH + H+ <=> Glutaryl-[acp] methyl ester + NADP+ (R10118, EC 1.3.1.10). Catalysed by enoyl-[acyl-carrier protein] reductase I: fabI.
6) Glutaryl-[acp] methyl ester <=> 3-Ketopimeloyl-[acp] methyl ester. Glutaryl-[acp] methyl ester + Malonyl-[acyl-carrier protein] <=> 3-Ketopimeloyl-[acp] methyl ester + CO2 + Acyl-carrier protein (R10119, EC 2.3.1.179, 2.3.1.41). Catalysed by 3-oxoacyl-[acyl-carrier-protein] synthase I: fabB; 3-oxoacyl-[acyl-carrier-protein] synthase II: fabF.
7) 3-Ketopimeloyl-[acp] methyl ester <=> 3-Hydroxypimeloyl-[acp] methyl ester. 3-Ketopimeloyl-[acp] methyl ester + NADPH + H+ <=> 3-Hydroxypimeloyl-[acp] methyl ester + NADP+ (R10120, EC 1.1.1.100). Catalysed by 3-oxoacyl-[acyl-carrier protein] reductase: fabG.
8) 3-Hydroxypimeloyl-[acp] methyl ester <=> Enoylpimeloyl-[acp] methyl ester. 3-Hydroxypimeloyl-[acp] methyl ester <=> Enoylpimeloyl-[acp] methyl ester + H2O (R10121, EC 4.2.1.59). Catalysed by 3-hydroxyacyl-[acyl-carrier-protein] dehydratase: fabZ.
9) Enoylpimeloyl-[acp] methyl ester <=> Pimeloyl-[acyl-carrier protein] methyl ester. Enoylpimeloyl-[acp] methyl ester + NADPH + H+ <=> Pimeloyl-[acyl-carrier protein] methyl ester + NADP+ (R10122, EC 1.3.1.10). Catalysed by enoyl-[acyl-carrier protein] reductase I: fabI.
10) Pimeloyl-[acyl-carrier protein] methyl ester <=> Pimeloyl-[acyl-carrier protein]. Reaction R09725.

[Glycolysis (Embden-Meyerhof pathway), glucose => pyruvate (module M00001, partly present)]
1) alpha-D-Glucose <=> alpha-D-Glucose 6-phosphate. Reaction R01786 or R02189 or R09085.
2) alpha-D-Glucose 6-phosphate <=> D-Fructose 6-phosphate (R13199, EC 5.3.1.9). Catalysed by glucose-6-phosphate isomerase: pgi (LNB28_17150).
3) D-Fructose 6-phosphate <=> D-Fructose 1,6-bisphosphate. Reaction R00756 or R05805.
4) D-Fructose 1,6-bisphosphate <=> Glycerone phosphate + D-Glyceraldehyde 3-phosphate. Reaction R01068 (fba), as in step 7 of module M00003.
5) Glycerone phosphate <=> D-Glyceraldehyde 3-phosphate. Reaction R01015 (tpiA), as in step 6 of module M00003.
6) D-Glyceraldehyde 3-phosphate <=> 3-Phospho-D-glyceroyl phosphate. Reaction R01061 (gap), as in step 5 of module M00003.
7) 3-Phospho-D-glyceroyl phosphate <=> 3-Phospho-D-glycerate. Reaction R01512.
8) 3-Phospho-D-glycerate <=> 2-Phospho-D-glycerate. Reaction R01518 (LNB28_01285), as in step 3 of module M00003.
9) 2-Phospho-D-glycerate <=> Phosphoenolpyruvate. Reaction R00658 (eno), as in step 5 of module M00346.
10) Phosphoenolpyruvate <=> Pyruvate. ATP + Pyruvate <=> ADP + Phosphoenolpyruvate (R00200, EC 2.7.1.40). Catalysed by pyruvate kinase: pyk (LNB28_16635).

[Heme biosynthesis, plants and bacteria, glutamate => heme (module M00121, partly present)]
1) L-Glutamate <=> L-Glutamyl-tRNA(Glu). tRNA(Glu) + L-Glutamate + ATP <=> L-Glutamyl-tRNA(Glu) + Diphosphate + AMP (R05578, EC 6.1.1.17). Catalysed by glutamyl-tRNA synthetase: gltX (LNB28_00210), gltX (LNB28_12595).
2) L-Glutamyl-tRNA(Glu) <=> (S)-4-Amino-5-oxopentanoate. Reaction R04109.
3) (S)-4-Amino-5-oxopentanoate <=> 5-Aminolevulinate. Reaction R02272.
4) 5-Aminolevulinate <=> Porphobilinogen. 2 5-Aminolevulinate <=> Porphobilinogen + 2 H2O (R00036, EC 4.2.1.24). Catalysed by porphobilinogen synthase: hemB (LNB28_16620).
5) Porphobilinogen <=> Hydroxymethylbilane. 4 Porphobilinogen + H2O <=> Hydroxymethylbilane + 4 Ammonia (R00084, EC 2.5.1.61). Catalysed by hydroxymethylbilane synthase: hemC (LNB28_01240).
6) Hydroxymethylbilane <=> Uroporphyrinogen III. Reaction R03165.
7) Uroporphyrinogen III <=> Coproporphyrinogen III. Uroporphyrinogen III <=> Coproporphyrinogen III + 4 CO2 (R03197, EC 4.1.1.37). Catalysed by uroporphyrinogen decarboxylase: hemE (LNB28_10040).
8) Coproporphyrinogen III <=> Protoporphyrinogen IX. Coproporphyrinogen III + Oxygen <=> Protoporphyrinogen IX + 2 CO2 + 2 H2O (R03220, EC 1.3.3.3). Catalysed by coproporphyrinogen III oxidase: hemF (LNB28_00520).
9) Protoporphyrinogen IX <=> Protoporphyrin. Reaction R03222 or R09489 or R12605.
10) Protoporphyrin <=> Heme. Protoporphyrin + Fe2+ <=> Heme + 2 H+ (R00310, EC 4.98.1.1). Catalysed by protoporphyrin/coproporphyrin ferrochelatase: hemH (LNB28_11885).

[Shikimate pathway, phosphoenolpyruvate + erythrose-4P => chorismate (module M00022, partly present)]
1) Phosphoenolpyruvate + D-Erythrose 4-phosphate <=> 2-Dehydro-3-deoxy-D-arabino-heptonate 7-phosphate. Reaction R01826.
2) 2-Dehydro-3-deoxy-D-arabino-heptonate 7-phosphate <=> 3-Dehydroquinate. 2-Dehydro-3-deoxy-D-arabino-heptonate 7-phosphate <=> 3-Dehydroquinate + Orthophosphate (R03083, EC 4.2.3.4). Catalysed by shikimate kinase / 3-dehydroquinate synthase: aroB (LNB28_09040).
3) 3-Dehydroquinate <=> 3-Dehydroshikimate. 3-Dehydroquinate <=> 3-Dehydroshikimate + H2O (R03084, EC 4.2.1.10). Catalysed by 3-dehydroquinate dehydratase II: aroQ (LNB28_03620).
4) 3-Dehydroshikimate <=> Shikimate. Reaction R02413.
5) Shikimate <=> Shikimate 3-phosphate. ATP + Shikimate <=> ADP + Shikimate 3-phosphate (R02412, EC 2.7.1.71). Catalysed by shikimate kinase / 3-dehydroquinate synthase: aroB.
6) Shikimate 3-phosphate <=> 5-O-(1-Carboxyvinyl)-3-phosphoshikimate. Phosphoenolpyruvate + Shikimate 3-phosphate <=> Orthophosphate + 5-O-(1-Carboxyvinyl)-3-phosphoshikimate (R03460, EC 2.5.1.19). Catalysed by 3-phosphoshikimate 1-carboxyvinyltransferase: aroA (LNB28_00125).
7) 5-O-(1-Carboxyvinyl)-3-phosphoshikimate <=> Chorismate. 5-O-(1-Carboxyvinyl)-3-phosphoshikimate <=> Chorismate + Orthophosphate (R01714, EC 4.2.3.5). Catalysed by chorismate synthase: aroC (LNB28_15340).

[KDO2-lipid A biosynthesis, Raetz pathway, LpxL-LpxM type (module M00060, partly present)]
1) UDP-N-acetyl-alpha-D-glucosamine <=> UDP-3-O-(3-hydroxytetradecanoyl)-N-acetylglucosamine. (3R)-3-Hydroxytetradecanoyl-[acyl-carrier protein] + UDP-N-acetyl-alpha-D-glucosamine <=> Acyl-carrier protein + UDP-3-O-(3-hydroxytetradecanoyl)-N-acetylglucosamine (R04567, EC 2.3.1.129). Catalysed by UDP-N-acetylglucosamine acyltransferase: lpxA (LNB28_04295).
2) UDP-3-O-(3-hydroxytetradecanoyl)-N-acetylglucosamine <=> UDP-3-O-(3-hydroxytetradecanoyl)-D-glucosamine. UDP-3-O-(3-hydroxytetradecanoyl)-N-acetylglucosamine + H2O <=> UDP-3-O-(3-hydroxytetradecanoyl)-D-glucosamine + Acetate (R04587, EC 3.5.1.108). Catalysed by UDP-3-O-[3-hydroxymyristoyl] N-acetylglucosamine deacetylase: lpxC (LNB28_15685).
3) UDP-3-O-(3-hydroxytetradecanoyl)-D-glucosamine <=> UDP-2,3-bis(3-hydroxytetradecanoyl)glucosamine. UDP-3-O-(3-hydroxytetradecanoyl)-D-glucosamine + (3R)-3-Hydroxytetradecanoyl-[acyl-carrier protein] <=> UDP-2,3-bis(3-hydroxytetradecanoyl)glucosamine + Acyl-carrier protein (R04550, EC 2.3.1.191). Catalysed by UDP-3-O-[3-hydroxymyristoyl] glucosamine N-acyltransferase: lpxD (LNB28_04305).
4) UDP-2,3-bis(3-hydroxytetradecanoyl)glucosamine <=> Lipid X. Reaction R04549.
5) UDP-2,3-bis(3-hydroxytetradecanoyl)glucosamine + Lipid X <=> Lipid A disaccharide. UDP-2,3-bis(3-hydroxytetradecanoyl)glucosamine + Lipid X <=> UDP + Lipid A disaccharide (R04606, EC 2.4.1.182). Catalysed by lipid-A-disaccharide synthase: lpxB (LNB28_04290).
6) Lipid A disaccharide <=> 2,3,2'3'-Tetrakis(3-hydroxytetradecanoyl)-D-glucosaminyl-1,6-beta-D-glucosamine 1,4'-bisphosphate. ATP + Lipid A disaccharide <=> ADP + 2,3,2'3'-Tetrakis(3-hydroxytetradecanoyl)-D-glucosaminyl-1,6-beta-D-glucosamine 1,4'-bisphosphate (R04657, EC 2.7.1.130). Catalysed by tetraacyldisaccharide 4'-kinase: lpxK (LNB28_02635).
7) 2,3,2'3'-Tetrakis(3-hydroxytetradecanoyl)-D-glucosaminyl-1,6-beta-D-glucosamine 1,4'-bisphosphate <=> 3-Deoxy-D-manno-octulosonyl-lipid IV(A). Reaction R04658.
8) 3-Deoxy-D-manno-octulosonyl-lipid IV(A) <=> KDO2-lipid IVA. Reaction R05074.
9) KDO2-lipid IVA <=> Lauroyl-KDO2-lipid IV(A). Reaction R05146.
10) Lauroyl-KDO2-lipid IV(A) <=> KDO2-lipid A. Reaction R05075.

[Ubiquinone biosynthesis, prokaryotes, chorismate (+ polyprenyl-PP) => ubiquinol (module M00117, partly present)]
1) Chorismate <=> 4-Hydroxybenzoate. Reaction R01302.
2) 4-Hydroxybenzoate + all-trans-Polyprenyl diphosphate <=> 4-Hydroxy-3-polyprenylbenzoate. all-trans-Polyprenyl diphosphate + 4-Hydroxybenzoate <=> 4-Hydroxy-3-polyprenylbenzoate + Diphosphate (R05000, EC 2.5.1.39). Catalysed by 4-hydroxybenzoate polyprenyltransferase: ubiA (LNB28_15830).
3) 4-Hydroxy-3-polyprenylbenzoate <=> 2-Polyprenylphenol. Reaction R04985.
4) 2-Polyprenylphenol <=> 2-Polyprenyl-6-hydroxyphenol. Reaction R08768.
5) 2-Polyprenyl-6-hydroxyphenol <=> 2-Polyprenyl-6-methoxyphenol. 2-Polyprenyl-6-hydroxyphenol + S-Adenosyl-L-methionine <=> 2-Polyprenyl-6-methoxyphenol + S-Adenosyl-L-homocysteine (R08769, EC 2.1.1.222). Catalysed by 2-polyprenyl-6-hydroxyphenyl methylase / 3-demethylubiquinone-9 3-methyltransferase: ubiG (LNB28_01625).
6) 2-Polyprenyl-6-methoxyphenol <=> 2-Methoxy-6-all-trans-polyprenyl-1,4-benzoquinol. 2-Polyprenyl-6-methoxyphenol + Oxygen <=> 2-Methoxy-6-all-trans-polyprenyl-1,4-benzoquinol + H2O (R12658, EC 1.14.13.-). Catalysed by 2-octaprenyl-6-methoxyphenol hydroxylase: LNB28_16120.
7) 2-Methoxy-6-all-trans-polyprenyl-1,4-benzoquinol <=> 5-Methoxy-2-methyl-3-(all-trans-polyprenyl)benzene-1,4-diol. S-Adenosyl-L-methionine + 2-Methoxy-6-all-trans-polyprenyl-1,4-benzoquinol <=> S-Adenosyl-L-homocysteine + 5-Methoxy-2-methyl-3-(all-trans-polyprenyl)benzene-1,4-diol (R09737, EC 2.1.1.201). Catalysed by demethylmenaquinone methyltransferase / 2-methoxy-6-polyprenyl-1,4-benzoquinol methylase: ubiE (LNB28_09465).
8) 5-Methoxy-2-methyl-3-(all-trans-polyprenyl)benzene-1,4-diol <=> 3-Demethylubiquinol. Reaction R12067.
9) 3-Demethylubiquinol <=> Ubiquinol. S-Adenosyl-L-methionine + 3-Demethylubiquinol <=> S-Adenosyl-L-homocysteine + Ubiquinol (R12657, EC 2.1.1.64). Catalysed by 2-polyprenyl-6-hydroxyphenyl methylase / 3-demethylubiquinone-9 3-methyltransferase: ubiG.

[C5 isoprenoid biosynthesis, non-mevalonate pathway (module M00096, partly present)]
1) D-Glyceraldehyde 3-phosphate + Pyruvate <=> 1-Deoxy-D-xylulose 5-phosphate. Pyruvate + D-Glyceraldehyde 3-phosphate <=> 1-Deoxy-D-xylulose 5-phosphate + CO2 (R05636, EC 2.2.1.7). Catalysed by 1-deoxy-D-xylulose-5-phosphate synthase: dxs (LNB28_10740).
2) 1-Deoxy-D-xylulose 5-phosphate <=> 2-C-Methyl-D-erythritol 4-phosphate. 2-C-Methyl-D-erythritol 4-phosphate + NADP+ <=> 1-Deoxy-D-xylulose 5-phosphate + NADPH + H+ (R05688, EC 1.1.1.267). Catalysed by 1-deoxy-D-xylulose-5-phosphate reductoisomerase: dxr (LNB28_04320).
3) 2-C-Methyl-D-erythritol 4-phosphate <=> 4-(Cytidine 5'-diphospho)-2-C-methyl-D-erythritol. Reaction R05633.
4) 4-(Cytidine 5'-diphospho)-2-C-methyl-D-erythritol <=> 2-Phospho-4-(cytidine 5'-diphospho)-2-C-methyl-D-erythritol. Reaction R05634.
5) 2-Phospho-4-(cytidine 5'-diphospho)-2-C-methyl-D-erythritol <=> 2-C-Methyl-D-erythritol 2,4-cyclodiphosphate. Reaction R05637.
6) 2-C-Methyl-D-erythritol 2,4-cyclodiphosphate <=> 1-Hydroxy-2-methyl-2-butenyl 4-diphosphate. 2-C-Methyl-D-erythritol 2,4-cyclodiphosphate + 2 Reduced ferredoxin <=> 1-Hydroxy-2-methyl-2-butenyl 4-diphosphate + H2O + 2 Oxidized ferredoxin (R08689, EC 1.17.7.1). Catalysed by (E)-4-hydroxy-3-methylbut-2-enyl-diphosphate synthase: ispG (LNB28_10545). Alternatively: 1-Hydroxy-2-methyl-2-butenyl 4-diphosphate + H2O + Oxidized flavodoxin <=> 2-C-Methyl-D-erythritol 2,4-cyclodiphosphate + Reduced flavodoxin (R10859, EC 1.17.7.3). Catalysed by (E)-4-hydroxy-3-methylbut-2-enyl-diphosphate synthase: ispG.
7) 1-Hydroxy-2-methyl-2-butenyl 4-diphosphate <=> Isopentenyl diphosphate. 1-Hydroxy-2-methyl-2-butenyl 4-diphosphate + 2 Reduced ferredoxin + 2 H+ <=> Isopentenyl diphosphate + 2 Oxidized ferredoxin + H2O (R05884, EC 1.17.7.4). Catalysed by 4-hydroxy-3-methylbut-2-en-1-yl diphosphate reductase: ispH (LNB28_15865).
8) Isopentenyl diphosphate <=> Dimethylallyl diphosphate. Reaction R01123.

[Siroheme biosynthesis, glutamyl-tRNA => siroheme (module M00846, partly present)]
1) L-Glutamyl-tRNA(Glu) <=> (S)-4-Amino-5-oxopentanoate. Reaction R04109.
2) (S)-4-Amino-5-oxopentanoate <=> 5-Aminolevulinate. Reaction R02272.
3) 5-Aminolevulinate <=> Porphobilinogen. Reaction R00036 (hemB), as in step 4 of module M00121.
4) Porphobilinogen <=> Hydroxymethylbilane. Reaction R00084 (hemC), as in step 5 of module M00121.
5) Hydroxymethylbilane <=> Uroporphyrinogen III. Reaction R03165.
6) Uroporphyrinogen III <=> Precorrin 2. 2 S-Adenosyl-L-methionine + Uroporphyrinogen III <=> 2 S-Adenosyl-L-homocysteine + Precorrin 2 (R03194, EC 2.1.1.107). Catalysed by uroporphyrin-III C-methyltransferase / precorrin-2 dehydrogenase / sirohydrochlorin ferrochelatase: cysG (LNB28_01255).
7) Precorrin 2 <=> Sirohydrochlorin. Precorrin 2 + NAD+ <=> Sirohydrochlorin + NADH + H+ (R03947, EC 1.3.1.76). Catalysed by uroporphyrin-III C-methyltransferase / precorrin-2 dehydrogenase / sirohydrochlorin ferrochelatase: cysG.
8) Sirohydrochlorin <=> Siroheme. Siroheme + 2 H+ <=> Fe2+ + Sirohydrochlorin (R02864, EC 4.99.1.4). Catalysed by uroporphyrin-III C-methyltransferase / precorrin-2 dehydrogenase / sirohydrochlorin ferrochelatase: cysG.

[Deoxyribonucleotide biosynthesis, ADP/GDP/CDP/UDP => dATP/dGTP/dCTP/dUTP (module M00053, partly present)]
1) ADP <=> dADP. Reaction R02017.
2) dADP <=> dATP. ATP + dADP <=> ADP + dATP (R01137, EC 2.7.4.6). Catalysed by nucleoside-diphosphate kinase: ndk.
3) New starting compound: GDP <=> dGDP. Reaction R02019.
4) dGDP <=> dGTP. ATP + dGDP <=> ADP + dGTP (R01857, EC 2.7.4.6). Catalysed by nucleoside-diphosphate kinase: ndk.
5) New starting compound: CDP <=> dCDP. Reaction R02024.
6) dCDP <=> dCTP. ATP + dCDP <=> ADP + dCTP (R02326, EC 2.7.4.6). Catalysed by nucleoside-diphosphate kinase: ndk.
7) New starting compound: UDP <=> dUDP. Reaction R02018.
8) dUDP <=> dUTP. ATP + dUDP <=> ADP + dUTP (R02331, EC 2.7.4.6). Catalysed by nucleoside-diphosphate kinase: ndk.

[Pyridoxal phosphate biosynthesis, erythrose-4P => pyridoxal-P (module M00124, partly present)]
1) D-Erythrose 4-phosphate <=> 4-Phospho-D-erythronate. Reaction R01825.
2) 4-Phospho-D-erythronate <=> 2-Oxo-3-hydroxy-4-phosphobutanoate. Reaction R04210.
3) 2-Oxo-3-hydroxy-4-phosphobutanoate <=> O-Phospho-4-hydroxy-L-threonine. O-Phospho-4-hydroxy-L-threonine + 2-Oxoglutarate <=> 2-Oxo-3-hydroxy-4-phosphobutanoate + L-Glutamate (R05085, EC 2.6.1.52). Catalysed by phosphoserine aminotransferase: LNB28_11505.
4) O-Phospho-4-hydroxy-L-threonine <=> 2-Amino-3-oxo-4-phosphonooxybutyrate. O-Phospho-4-hydroxy-L-threonine + NAD+ <=> 2-Amino-3-oxo-4-phosphonooxybutyrate + NADH + H+ (R05681, EC 1.1.1.262). Catalysed by 4-hydroxythreonine-4-phosphate dehydrogenase: pdxA (LNB28_10125).
5) 2-Amino-3-oxo-4-phosphonooxybutyrate <=> 3-Amino-2-oxopropyl phosphate. 2-Amino-3-oxo-4-phosphonooxybutyrate <=> 3-Amino-2-oxopropyl phosphate + CO2 (R07406, EC 1.1.1.262). Catalysed by 4-hydroxythreonine-4-phosphate dehydrogenase: pdxA.
6) 3-Amino-2-oxopropyl phosphate <=> Pyridoxine phosphate. Reaction R05838.
7) Pyridoxine phosphate <=> Pyridoxal phosphate. Pyridoxine phosphate + Oxygen <=> Hydrogen peroxide + Pyridoxal phosphate (R00278, EC 1.4.3.5). Catalysed by pyridoxamine 5'-phosphate oxidase: pdxH (LNB28_09515).

[Glycine cleavage system (module M00621, partly present)]
1) Glycine + Lipoylprotein <=> [Protein]-S8-aminomethyldihydrolipoyllysine + CO2 (R03425, EC 1.4.4.2). Catalysed by glycine cleavage system P protein (glycine dehydrogenase) subunit 1: gcvPA (LNB28_09565).
2) [Protein]-S8-aminomethyldihydrolipoyllysine + Tetrahydrofolate <=> Dihydrolipoylprotein + 5,10-Methylenetetrahydrofolate + Ammonia (R04125, EC 2.1.2.10). Catalysed by glycine cleavage system T protein (aminomethyltransferase): gcvT (LNB28_09555).
3) Dihydrolipoylprotein <=> Lipoylprotein. Dihydrolipoylprotein + NAD+ <=> Lipoylprotein + NADH + H+ (R03815, EC 1.8.1.4). Catalysed by dihydrolipoyl dehydrogenase: lpdA.
4) From the substrate of step 2: Glycine + Tetrahydrofolate <=> Ammonia + 5,10-Methylenetetrahydrofolate. Glycine + Tetrahydrofolate + NAD+ <=> 5,10-Methylenetetrahydrofolate + Ammonia + CO2 + NADH + H+ (R01221, EC 1.4.1.27). Catalysed by glycine cleavage system P protein (glycine dehydrogenase) subunit 1: gcvPA; dihydrolipoyl dehydrogenase: lpdA; glycine cleavage system T protein (aminomethyltransferase): gcvT; glycine cleavage system H protein: gcvH (LNB28_09560).

[Pyrimidine deoxyribonucleotide biosynthesis, UDP => dTTP (module M00938, partly present)]
1) UDP <=> dUDP. Reaction R02018.
2) dUDP <=> dUTP. Reaction R02331 (ndk), as in step 8 of module M00053.
3) dUTP <=> dUMP. dUTP + H2O <=> dUMP + Diphosphate (R02100, EC 3.6.1.23). Catalysed by dUTP diphosphatase: dut (LNB28_17305).
4) dUMP <=> dTMP. Reaction R02101 or R06613.
5) dTMP <=> dTDP. ATP + dTMP <=> ADP + dTDP (R02094, EC 2.7.4.9). Catalysed by dTMP kinase: tmk (LNB28_01090).
6) dTDP <=> dTTP. ATP + dTDP <=> ADP + dTTP (R02093, EC 2.7.4.6). Catalysed by nucleoside-diphosphate kinase: ndk.
